Phenylalanine Tyrosine Tryptophan Biosynthesis in Pseudomonas putida KT2440
Subsystem of iJN746 (SophiaSantos/DesignOptimizationMicrobialCommunities), a genome-scale metabolic model of Pseudomonas putida KT2440. It holds 20 reactions and 24 genes.

- ATP + L-Phenylalanine + tRNA(Phe) → AMP + Diphosphate + L-Phenylalanyl-tRNA(Phe) in the cytoplasm. Phenylalanyl-tRNA synthetase (EC 6.1.1.20), encoded by PP_2469 and PP_2470.
- ATP + L-Tyrosine + tRNA(Tyr) → AMP + Diphosphate + L-Tyrosyl-tRNA(Tyr) in the cytoplasm. tyrosyl-tRNA synthetase (EC 6.1.1.1), encoded by PP_0436.
- D-Erythrose 4-phosphate + H2O + Phosphoenolpyruvate → 2-Dehydro-3-deoxy-D-arabino-heptonate 7-phosphate + Phosphate in the cytoplasm. 3-deoxy-D-arabino-heptulosonate 7-phosphate synthetase (EC 2.5.1.54), encoded by PP_2324 or PP_3080.
- 2-Dehydro-3-deoxy-D-arabino-heptonate 7-phosphate → 3-Dehydroquinate + Phosphate in the cytoplasm. 3-dehydroquinate synthase (EC 4.2.3.4), encoded by PP_5078.
- 3-Dehydroquinate ⇌ 3-Dehydroshikimate + H2O in the cytoplasm. 3-dehydroquinate dehydratase, encoded by PP_0560 or PP_2407 or PP_3003.
- H+ + Nicotinamide adenine dinucleotide phosphate - reduced + 3-Dehydroshikimate ⇌ Nicotinamide adenine dinucleotide phosphate + Shikimate in the cytoplasm. shikimate dehydrogenase (EC 1.1.1.25, 1.1.1.282), encoded by PP_0074 or PP_3002.
- Shikimate + ATP → H+ + Shikimate 5-phosphate + ADP in the cytoplasm. shikimate kinase (EC 2.7.1.71), encoded by PP_5079.
- Shikimate 5-phosphate + Phosphoenolpyruvate ⇌ 5-O-(1-Carboxyvinyl)-3-phosphoshikimate + Phosphate in the cytoplasm. 3-phosphoshikimate 1-carboxyvinyltransferase (EC 2.5.1.19), encoded by PP_1770.
- 5-O-(1-Carboxyvinyl)-3-phosphoshikimate → chorismate + Phosphate in the cytoplasm. chorismate synthase (EC 4.2.3.5), encoded by PP_1830.
- L-Glutamine + chorismate → L-Glutamate + Anthranilate + H+ + Pyruvate in the cytoplasm. anthranilate synthase (EC 4.1.3.27), encoded by PP_0417 and PP_0420.
- Anthranilate + 5-Phospho-alpha-D-ribose 1-diphosphate → Diphosphate + N-(5-Phospho-D-ribosyl)anthranilate in the cytoplasm. anthranilate phosphoribosyltransferase (EC 2.4.2.18), encoded by PP_0421.
- N-(5-Phospho-D-ribosyl)anthranilate ⇌ 1-(2-Carboxyphenylamino)-1-deoxy-D-ribulose 5-phosphate in the cytoplasm. phosphoribosylanthranilate isomerase (EC 5.3.1.24), encoded by PP_1995.
- H+ + 1-(2-Carboxyphenylamino)-1-deoxy-D-ribulose 5-phosphate → C'-(3-Indolyl)-glycerol 3-phosphate + H2O + CO2 in the cytoplasm. indole-3-glycerol-phosphate synthase (EC 4.1.1.48), encoded by PP_0422.
- L-Serine + C'-(3-Indolyl)-glycerol 3-phosphate ⇌ Glyceraldehyde 3-phosphate + L-Tryptophan + H2O in the cytoplasm. tryptophan synthase (indoleglycerol phosphate), encoded by PP_0082 and PP_0083.
- C'-(3-Indolyl)-glycerol 3-phosphate ⇌ Glyceraldehyde 3-phosphate + Indole in the cytoplasm. tryptophan synthase (indoleglycerol phosphate), encoded by PP_0082.
- L-Serine + Indole → L-Tryptophan + H2O in the cytoplasm. tryptophan synthase (indole) (EC 4.2.1.122, 4.2.1.20), encoded by PP_0083.
- 2-Oxoglutarate + L-Phenylalanine ⇌ L-Glutamate + Phenylpyruvate in the cytoplasm. phenylalanine transaminase (EC 2.6.1.1, 2.6.1.5, 2.6.1.57), encoded by PP_1972 or PP_3590.
- chorismate → Prephenate in the cytoplasm. chorismate mutase (EC 5.4.99.5), encoded by PP_1769.
- H+ + Prephenate → H2O + CO2 + Phenylpyruvate in the cytoplasm. prephenate dehydratase (EC 4.2.1.51, 4.2.1.91), encoded by PP_1769.
- Nicotinamide adenine dinucleotide + Prephenate → 3-(4-Hydroxyphenyl)pyruvate + Nicotinamide adenine dinucleotide - reduced + CO2 in the cytoplasm. prephenate dehydrogenase (EC 1.3.1.12), encoded by PP_1770.

Genes: PP_0082, PP_0083, PP_0417, PP_0420, PP_1769, PP_2469, PP_2470, PP_0436, PP_0560, PP_2407, PP_3003, PP_1995, PP_5078, PP_0074, PP_3002, PP_1830, PP_0422, PP_0421, PP_1770, PP_5079, PP_2324, PP_3080, PP_1972, PP_3590